1196177.3 (emmamglass/PATHGENN): Pentose and glucuronate interconversions
Organism: Listeria monocytogenes serotype 1/2a str. 95-0093
8 reactions and 10 genes.
The model file names no subsystems; reactions are grouped by the subsystem or pathway that their identifiers have in BiGG, VMH, KEGG or MetaCyc, so a group may be only a fragment of its pathway.
Gene identifiers with a prefix, such as src:M271_39285, appear to be sequence matches in KEGG and can belong to other species.

- L-ribulose-5-phosphate <-> L-Xylulose 5-phosphate in the cytosol. Ribulose Phosphate 3 Epimerase (EC 5.-.-.-, 5.1.3.1, 5.1.3.22), encoded by src:M271_39285.
- Ribitol 5-phosphate + NADP <-> NADPH + H+ + D-Ribulose5-phosphate in the cytosol. D-Ribitol-5-phosphate:NADP+ 2-oxidoreductase (EC 1.1.1.137, 1.1.1.405), encoded by lmo:lmo1087.
- beta-D-Xylose + NADP <-> D-Xylonolactone + NADPH + H+ in the cytosol. D-xylose:NADP+ 1-oxidoreductase (EC 1.1.1.179), encoded by ppeo:ABE82_04575.
- CTP + Ribitol 5-phosphate <-> CDP-ribitol + PPi in the cytosol. CTP:D-ribitol-5-phosphate cytidylyltransferase (EC 2.7.7.40), encoded by lmo:lmo1086.
- UTP + Glucose-1-phosphate <-> PPi + UDP-glucose in the cytosol. GALU (EC 2.7.7.9), encoded by lmo:lmo1078.
- L-Lyxulose + ATP <-> L-Xylulose 1-phosphate + ADP + H+ in the cytosol. Atp:L-Xylulose 1-Phosphotransferase (EC 2.7.1.5), encoded by lmn:LM5578_0009.
- L-Xylulose 1-phosphate <-> Glycerone-phosphate + Glycolaldehyde in the cytosol. L-Xylulose 1-Phosphate Glycolaldehyde-Lyase (Glycerone-Phosphate-Forming) (EC 4.1.2.19), encoded by lmn:LM5578_0011.
- Xylitol + NAD <-> D-Lyxulose + NADH + H+ in the cytosol. 2,3-cis-polyol(DPN) dehydrogenase (C3-5) (EC 1.1.1.9), encoded by lmo:lmo2663 or lmn:LM5578_0196 or lmn:LM5578_0529.

Genes: src:M271_39285, lmo:lmo1087, ppeo:ABE82_04575, lmo:lmo1086, lmo:lmo1078, lmn:LM5578_0009, lmo:lmo2663, lmn:LM5578_0196, lmn:LM5578_0529, lmn:LM5578_0011